Model_iJB785 (dwelkie/iJB785-Matlab-2016-PNAS), a genome-scale metabolic model of Synechococcus elongatus PCC 7942 = FACHB-805: subsystems with one or two reactions

1. 1D-myo-inositol 3-phosphate phosphohydrolase, EC 3.1.3.25
   H2O + 1D-myo-Inositol 3-phosphate → Orthophosphate + myo-Inositol  (cytosol)
   Genes: Synpcc7942_2582
Subsystem: Inositol phosphate metabolism

1. L-asparaginase, EC 3.5.1.1, 3.5.1.38, 3.5.5.4
   H2O + L-Asparagine → L-Aspartate + ammonium ion  (cytosol)
   Genes: Synpcc7942_0166
Subsystem: Amino acid metabolism: Asparagine metabolism